Nitrogen metabolism in Yersinia pestis bv. Medievalis (strain Harbin 35)
Subsystem of Path2Models BMID000000142777, a genome-scale metabolic model of Yersinia pestis bv. Medievalis (strain Harbin 35). It holds 16 reactions and 13 genes.
The model assigns no subsystems; reactions are grouped by the KEGG pathway of their KEGG reaction, so a group may be only a fragment of its pathway. Arrows are two-way because the pipeline did not curate directions.

1. L-Glutamate:ammonia ligase (ADP-forming) (MNXR32767_i), EC 6.3.1.2
   H(+) + L-glutamine zwitterion + ADP + phosphate <=> NH4(+) + ATP + L-glutamate  (intracellular)
   Genes: YPC_4226 or YPC_0850
   KEGG R00253

2. L-Glutamate:NADP+ oxidoreductase (transaminating) (MNXR31609_i), EC 1.4.1.13
   H(+) + 2-oxoglutarate + L-glutamine zwitterion + NADPH <=> NADP(+) + 2 L-glutamate  (intracellular)
   Genes: YPC_4270 or YPC_4271 or YPC_4477 or YPC_3244
   KEGG R00114

3. L-glutamate:NAD+ oxidoreductase (transaminating) (MNXR31608_i), EC 1.4.1.14
   H(+) + NADH(2-) + 2-oxoglutarate + L-glutamine zwitterion <=> NAD(+) + 2 L-glutamate  (intracellular)
   Genes: YPC_4270 or YPC_4271 or YPC_4477 or YPC_3244
   KEGG R00093

4. L-Glutamate:NADP+ oxidoreductase (deaminating) (MNXR33333_i), EC 1.4.1.13, 1.4.1.2, 1.4.1.3, 1.4.1.4
   H2O + NADP(+) + L-glutamate <=> H(+) + NH4(+) + 2-oxoglutarate + NADPH  (intracellular)
   Genes: YPC_4477 or YPC_4270 or YPC_4271
   KEGG R00248

5. L-glutamate:NAD+ oxidoreductase (deaminating) (MNXR32818_i), EC 1.4.1.2, 1.4.1.3, 1.4.1.4
   H2O + NAD(+) + L-glutamate <=> H(+) + NADH(2-) + NH4(+) + 2-oxoglutarate  (intracellular)
   Genes: YPC_4477 or YPC_4270 or YPC_4271
   KEGG R00243

6. NIRBD-RXN.c (MNXR55793_i), EC 1.6.6.-, 1.7.1.4
   5 H(+) + 3 NADH(2-) + nitrite <=> NH4(+) + 2 H2O + 3 NAD(+)  (intracellular)
   Genes: YPC_0097 or YPC_0098
   KEGG R00787

7. nitrite:NAD+ oxidoreductase (MNXR10236_i), EC 1.17.3.2, 1.7.1.1, 1.7.1.2
   H(+) + NADH(2-) + nitrate <=> nitrite + H2O + NAD(+)  (intracellular)
   Genes: YPC_1339 or YPC_1341
   KEGG R00794

8. nitrite:acceptor oxidoreductase (MNXR56726_i), EC 1.7.99.4
   nitrite + H2O + an oxidized electron acceptor <=> nitrate + AH2  (intracellular)
   Genes: YPC_1339 or YPC_1341
   KEGG R00798

9. nitrite:ferredoxin oxidoreductase (MNXR7602_i), EC 1.7.7.2
   nitrite + 2 oxidized ferredoxin + H2O <=> 2 reduced ferredoxin + nitrate  (intracellular)
   Genes: YPC_1339 or YPC_1341
   KEGG R00791

10. reduced ferredoxin:dinitrogen oxidoreductase (ATP-hydrolysing) (MNXR56267_i), EC 1.18.6.1
   8 H(+) + 8 reduced ferredoxin + 16 H2O + 16 ATP + dinitrogen <=> 2 NH4(+) + 8 oxidized ferredoxin + 16 ADP + 16 phosphate + H2  (intracellular)
   Genes: YPC_3229
   KEGG R05185

11. Ammonia:ferredoxin oxidoreductase (MNXR56716_i), EC 1.7.7.1
   7 H(+) + nitrite + 6 reduced ferredoxin <=> NH4(+) + 6 oxidized ferredoxin + 2 H2O  (intracellular)
   Genes: YPC_0097 or YPC_0098
   KEGG R00790

12. Nitrite reductase (NAD(P)H) (MNXR55794_i), EC 1.7.1.4
   5 H(+) + nitrite + 3 NADPH <=> NH4(+) + 2 H2O + 3 NADP(+)  (intracellular)
   Genes: YPC_0097 or YPC_0098
   KEGG R00789

13. nitrite:NADP+ oxidoreductase (MNXR6576_i), EC 1.7.1.1, 1.7.1.2, 1.7.1.3
   H(+) + nitrate + NADPH <=> nitrite + H2O + NADP(+)  (intracellular)
   Genes: YPC_1339 or YPC_1341
   KEGG R00796

14. ammonia:ferricytochrome-c oxidoreductase (MNXR16264_i), EC 1.7.2.2
   6 H(+) + nitrite + 6 ferrocytochrome c <=> NH4(+) + 2 H2O + 6 ferricytochrome c  (intracellular)
   Genes: YPC_0097 or YPC_0098
   KEGG R05712

15. Reduced flavodoxin:dinitrogen oxidoreductase (ATP-hydrolysing) (MNXR59798_i), EC 1.19.6.1
   H2O + ATP + 6 a reduced flavodoxin + dinitrogen <=> 2 NH4(+) + 6 an oxidized flavodoxin + ADP + phosphate  (intracellular)
   Genes: YPC_3229
   KEGG R05186

16. carbonate hydro-lyase (carbon-dioxide-forming) (MNXR2856_i), EC 1.6.5.4, 4.2.1.1
   H(+) + bicarbonate <=> CO(2) + H2O  (intracellular)
   Genes: YPC_1002 or YPC_3737
   KEGG R00132, R10092